Metabolic pathways - Aspergillus fischeri (part 7 of 10)
KEGG pathway nfi01100
Organism: Aspergillus fischeri (Eukaryotes > Fungi > Ascomycetes > Eurotiomycetes)
Derived from the reference map by orthology, which does not show that the pathway is active here.

Further reactions
Pyruvate <=> Acetyl-CoA. Pyruvate + CoA + NAD+ <=> Acetyl-CoA + CO2 + NADH + H+ (R00209, EC 1.2.1.104). Catalysed by pyruvate dehydrogenase E1 component subunit alpha: NFIA_017730, NFIA_081600; pyruvate dehydrogenase E1 component subunit beta: NFIA_006440; dihydrolipoyl dehydrogenase: NFIA_034470; pyruvate dehydrogenase E2 component (dihydrolipoyllysine-residue acetyltransferase): NFIA_026950.
Pyruvate <=> (R)-Lactate. (R)-Lactate + NAD+ <=> Pyruvate + NADH + H+ (R00704, EC 1.1.1.28). Catalysed by D-lactate dehydrogenase: NFIA_008330.
Pyruvate <=> L-Cysteine. L-Cysteine + H2O <=> Hydrogen sulfide + Pyruvate + Ammonia (R00782, EC 4.4.1.1, 4.4.1.13). Catalysed by cystathionine gamma-lyase: NFIA_097070; cysteine-S-conjugate beta-lyase: NFIA_029440.
L-Cystine <=> Thiocysteine. L-Cystine + H2O <=> Pyruvate + Ammonia + Thiocysteine (R02408, EC 4.4.1.1, 4.4.1.13). Catalysed by cystathionine gamma-lyase: NFIA_097070; cysteine-S-conjugate beta-lyase: NFIA_029440.
L-Cysteate <=> 3-Sulfopyruvate. L-Cysteate + 2-Oxoglutarate <=> 3-Sulfopyruvate + L-Glutamate (R02433, EC 2.6.1.1). Catalysed by aspartate aminotransferase, cytoplasmic: NFIA_020570, NFIA_032250, NFIA_043390, NFIA_048770, NFIA_085130; aspartate aminotransferase, mitochondrial: NFIA_105660.
Pyruvate <=> Mercaptopyruvate. Mercaptopyruvate + Thioredoxin <=> Hydrogen sulfide + Pyruvate + Thioredoxin disulfide (R03105, EC 2.8.1.2). Catalysed by thiosulfate/3-mercaptopyruvate sulfurtransferase: NFIA_095410, NFIA_114070.
3-Sulfinylpyruvate <=> 3-Sulfino-L-alanine. 3-Sulfino-L-alanine + 2-Oxoglutarate <=> 3-Sulfinylpyruvate + L-Glutamate (R02619, EC 2.6.1.1). Catalysed by aspartate aminotransferase, cytoplasmic: NFIA_020570, NFIA_032250, NFIA_043390, NFIA_048770, NFIA_085130; aspartate aminotransferase, mitochondrial: NFIA_105660.
3-Sulfino-L-alanine <=> L-Cysteine. L-Cysteine + Oxygen <=> 3-Sulfino-L-alanine (R00893, EC 1.13.11.20). Catalysed by cysteine dioxygenase: NFIA_019200, NFIA_072490.
L-Cysteine + [Enzyme]-cysteine <=> [Enzyme]-S-sulfanylcysteine. [Enzyme]-cysteine + L-Cysteine <=> [Enzyme]-S-sulfanylcysteine + L-Alanine (R07460, EC 2.8.1.7). Catalysed by cysteine desulfurase: NFIA_063060.
3-Sulfino-L-alanine <=> Hypotaurine. 3-Sulfino-L-alanine <=> Hypotaurine + CO2 (R02466, EC 4.1.1.15). Catalysed by glutamate decarboxylase: NFIA_059440, NFIA_066140, NFIA_098810.
Taurine <=> L-Cysteate. L-Cysteate <=> Taurine + CO2 (R01682, EC 4.1.1.15). Catalysed by glutamate decarboxylase: NFIA_059440, NFIA_066140, NFIA_098810.
Pyruvate <=> (R)-Lactate. Pyruvate + (R)-2-Hydroxyglutarate <=> (R)-Lactate + 2-Oxoglutarate (R11593, EC 1.1.99.40). Catalysed by (R)-2-hydroxyglutarate---pyruvate transhydrogenase: NFIA_039880.
Mercaptopyruvate <=> L-Cysteine. L-Cysteine + 2-Oxoglutarate <=> Mercaptopyruvate + Glutamate (R00896, EC 2.6.1.1). Catalysed by aspartate aminotransferase, cytoplasmic: NFIA_020570, NFIA_032250, NFIA_043390, NFIA_048770, NFIA_085130; aspartate aminotransferase, mitochondrial: NFIA_105660.
Phosphoenolpyruvate <=> Pyruvate. Nucleoside triphosphate + Pyruvate <=> NDP + Phosphoenolpyruvate (R02320, EC 2.7.1.40). Catalysed by pyruvate kinase: NFIA_053110.
Oxaloacetate <=> L-Aspartate. L-Aspartate + H2O + Oxygen <=> Oxaloacetate + Ammonia + Hydrogen peroxide (R00357, EC 1.4.3.2). Catalysed by L-amino-acid oxidase: NFIA_028110.
Glyoxylate <=> Glycolate. Glycolate + NAD+ <=> Glyoxylate + NADH + H+ (R00717, EC 1.1.1.26). Catalysed by glyoxylate reductase: NFIA_011020, NFIA_104390.
2-Oxoglutarate <=> Succinyl-CoA. 2-Oxoglutarate + CoA + NAD+ <=> Succinyl-CoA + CO2 + NADH + H+ (R08549, EC 1.2.1.105). Catalysed by 2-oxoglutarate dehydrogenase E1 component: NFIA_104560; dihydrolipoyl dehydrogenase: NFIA_034470; 2-oxoglutarate dehydrogenase E2 component (dihydrolipoamide succinyltransferase): NFIA_071820.
trans,trans-Farnesyl diphosphate <=> Squalene. 2 trans,trans-Farnesyl diphosphate + NADPH + H+ <=> Squalene + 2 Diphosphate + NADP+ (R06223, EC 2.5.1.21). Catalysed by farnesyl-diphosphate farnesyltransferase: NFIA_113940.
Lanosterol <=> 4,4-Dimethyl-5alpha-cholesta-8,14,24-trien-3beta-ol. Lanosterol + 6 Reduced ferredoxin + 6 H+ + 3 Oxygen <=> 4,4-Dimethyl-5alpha-cholesta-8,14,24-trien-3beta-ol + Formate + 6 Oxidized ferredoxin + 4 H2O (R12323, EC 1.14.15.36). Catalysed by sterol 14alpha-demethylase: NFIA_024690, NFIA_109350.
Zymosterol <=> 5alpha-Cholesta-7,24-dien-3beta-ol (R04804, EC 5.3.3.5). Catalysed by cholestenol Delta-isomerase: NFIA_001440, NFIA_010320.
Succinate semialdehyde <=> 2,4-Dihydroxyhept-2-enedioate. Succinate semialdehyde + Pyruvate <=> 2,4-Dihydroxyhept-2-enedioate (R01647, EC 4.1.2.52). Catalysed by 4-hydroxy-2-oxoheptanedioate aldolase: NFIA_014040.
2-Methylpropanoyl-CoA <=> 2-Methylprop-2-enoyl-CoA. 2-Methylpropanoyl-CoA + Acceptor <=> 2-Methylprop-2-enoyl-CoA + Reduced acceptor (R02661, EC 1.3.8.5, 1.3.8.7). Catalysed by acyl-CoA dehydrogenase: NFIA_027790, NFIA_036620; short-chain 2-methylacyl-CoA dehydrogenase: NFIA_010570.
2-Methylprop-2-enoyl-CoA <=> (S)-3-Hydroxyisobutyryl-CoA. 2-Methylprop-2-enoyl-CoA + H2O <=> (S)-3-Hydroxyisobutyryl-CoA (R04224, EC 4.2.1.17). Catalysed by enoyl-CoA hydratase: NFIA_086240, NFIA_094670.
(S)-3-Hydroxyisobutyryl-CoA <=> (S)-3-Hydroxyisobutyrate. (S)-3-Hydroxyisobutyryl-CoA + H2O <=> CoA + (S)-3-Hydroxyisobutyrate (R05064, EC 3.1.2.4). Catalysed by 3-hydroxyisobutyryl-CoA hydrolase: NFIA_074380.
(S)-3-Hydroxyisobutyrate <=> (S)-Methylmalonate semialdehyde. (S)-3-Hydroxyisobutyrate + NAD+ <=> (S)-Methylmalonate semialdehyde + NADH + H+ (R05066, EC 1.1.1.31). Catalysed by 3-hydroxyisobutyrate dehydrogenase: NFIA_076980; 3-hydroxyisobutyrate/3-hydroxypropionate dehydrogenase: NFIA_056750.
(S)-Methylmalonate semialdehyde <=> Propanoyl-CoA. (S)-Methylmalonate semialdehyde + CoA + NAD+ <=> Propanoyl-CoA + CO2 + NADH + H+ (R00935, EC 1.2.1.27). Catalysed by malonate-semialdehyde dehydrogenase (acetylating) / methylmalonate-semialdehyde dehydrogenase: NFIA_103470.
(S)-Methylmalonate semialdehyde <=> Methylmalonate. (S)-Methylmalonate semialdehyde + NAD+ + H2O <=> Methylmalonate + NADH + H+ (R03869, EC 1.2.1.3). Catalysed by aldehyde dehydrogenase (NAD+): NFIA_032990, NFIA_041770, NFIA_057120, NFIA_095930, NFIA_107580, NFIA_113710.
(S)-Methylmalonate semialdehyde <=> L-3-Aminoisobutanoate. L-3-Aminoisobutanoate + 2-Oxoglutarate <=> (S)-Methylmalonate semialdehyde + L-Glutamate (R04188, EC 2.6.1.22). Catalysed by 4-aminobutyrate aminotransferase / (S)-3-amino-2-methylpropionate transaminase: NFIA_004590, NFIA_036430.
2-Methylpropanoyl-CoA <=> [Dihydrolipoyllysine-residue (2-methylpropanoyl)transferase] S-(2-methylpropanoyl)dihydrolipoyllysine. 2-Methylpropanoyl-CoA + Enzyme N6-(dihydrolipoyl)lysine <=> CoA + [Dihydrolipoyllysine-residue (2-methylpropanoyl)transferase] S-(2-methylpropanoyl)dihydrolipoyllysine (R02662, EC 2.3.1.168). Catalysed by 2-oxoisovalerate dehydrogenase E2 component (dihydrolipoyl transacylase): NFIA_104230.
(9Z,12Z,15Z)-Octadecatrienoic acid <=> Phosphatidylcholine. Phosphatidylcholine + H2O <=> 1-Acyl-sn-glycero-3-phosphocholine + (9Z,12Z,15Z)-Octadecatrienoic acid (R07859, EC 3.1.1.4). Catalysed by TAG lipase / steryl ester hydrolase / phospholipase A2 / LPA acyltransferase: NFIA_107730; cytosolic phospholipase A2: NFIA_087160.
Phosphatidylcholine <=> Phosphatidate. Phosphatidylcholine + H2O <=> Phosphatidate + Choline (R01310, EC 3.1.4.4). Catalysed by phospholipase D1/2: Active, NFIA_026830, NFIA_071560.
Phenylpyruvate <=> 2-Hydroxyphenylacetate. Phenylpyruvate + Oxygen <=> 2-Hydroxyphenylacetate + CO2 (R01372, EC 1.13.11.27). Catalysed by 4-hydroxyphenylpyruvate dioxygenase: NFIA_013980, NFIA_080990, NFIA_105460.
L-Phenylalanine <=> Phenylpyruvate. L-Phenylalanine + H2O + Oxygen <=> Phenylpyruvate + Ammonia + Hydrogen peroxide (R00689, EC 1.4.3.2). Catalysed by L-amino-acid oxidase: NFIA_028110.
2-Phenylacetamide <=> Phenylacetic acid. 2-Phenylacetamide + H2O <=> Phenylacetic acid + Ammonia (R02540, EC 3.5.1.4). Catalysed by amidase: NFIA_029220, NFIA_040910, NFIA_042100, NFIA_045270, NFIA_051580, NFIA_053700, NFIA_060280, NFIA_076760, NFIA_078180, NFIA_097980.
3-Fumarylpyruvate <=> Fumarate + Pyruvate. 3-Fumarylpyruvate + H2O <=> Fumarate + Pyruvate (R01085, EC 3.7.1.5). Catalysed by acylpyruvate hydrolase: NFIA_069000.
Phenylacetic acid <=> 2-Hydroxyphenylacetate. Phenylacetic acid + [Reduced NADPH---hemoprotein reductase] + Oxygen <=> 2-Hydroxyphenylacetate + [Oxidized NADPH---hemoprotein reductase] + H2O (R05487, EC 1.14.14.54). Catalysed by phenylacetate 2-hydroxylase: NFIA_040380.
L-Phenylalanine <=> 2-Phenylacetamide. L-Phenylalanine + Oxygen <=> 2-Phenylacetamide + CO2 (R00698, EC 1.11.1.21). Catalysed by catalase-peroxidase: NFIA_095260.
L-Phenylalanine <=> Phenethylamine. L-Phenylalanine <=> Phenethylamine + CO2 (R00699, EC 4.1.1.28). Catalysed by aromatic-L-amino-acid/L-tryptophan decarboxylase: NFIA_003370.
L-Tyrosine + 3,4-Dihydroxy-L-phenylalanine <=> Dopaquinone. 3,4-Dihydroxy-L-phenylalanine + L-Tyrosine + Oxygen <=> Dopaquinone + 3,4-Dihydroxy-L-phenylalanine + H2O (R02078, EC 1.14.18.1). Catalysed by tyrosinase: NFIA_001930, NFIA_007900, NFIA_045560, NFIA_102590.
Mandelonitrile <=> Prunasin. Prunasin + H2O <=> Mandelonitrile + D-Glucose (R02558, EC 3.2.1.21). Catalysed by beta-glucosidase: NFIA_009040, NFIA_010690, NFIA_060550, NFIA_064710; beta-glucosidase: NFIA_000750, NFIA_007920, NFIA_018950, NFIA_027390, NFIA_050080, NFIA_054350, NFIA_057590, NFIA_057910, NFIA_060370, NFIA_080070, NFIA_080180, NFIA_095760, NFIA_098520, NFIA_100430, NFIA_112660.
Prunasin <=> Amygdalin. Prunasin + D-Glucose <=> Amygdalin + H2O (R02985, EC 3.2.1.21). Catalysed by beta-glucosidase: NFIA_009040, NFIA_010690, NFIA_060550, NFIA_064710; beta-glucosidase: NFIA_000750, NFIA_007920, NFIA_018950, NFIA_027390, NFIA_050080, NFIA_054350, NFIA_057590, NFIA_057910, NFIA_060370, NFIA_080070, NFIA_080180, NFIA_095760, NFIA_098520, NFIA_100430, NFIA_112660.
Caffeate <=> Caffeoyl-CoA. ATP + Caffeate + CoA <=> AMP + Diphosphate + Caffeoyl-CoA (R01943, EC 6.2.1.12). Catalysed by 4-coumarate--CoA ligase: NFIA_012410.
Quercetin <=> Isoquercitrin. Isoquercitrin + H2O <=> Quercetin + beta-D-Glucose (R13065, EC 3.2.1.21). Catalysed by beta-glucosidase: NFIA_000750, NFIA_007920, NFIA_018950, NFIA_027390, NFIA_050080, NFIA_054350, NFIA_057590, NFIA_057910, NFIA_060370, NFIA_080070, NFIA_080180, NFIA_095760, NFIA_098520, NFIA_100430, NFIA_112660.
Ferulate <=> Feruloyl-CoA. ATP + Ferulate + CoA <=> AMP + Diphosphate + Feruloyl-CoA (R02194, EC 6.2.1.12). Catalysed by 4-coumarate--CoA ligase: NFIA_012410.
Sinapate <=> Sinapoyl-CoA. ATP + Sinapate + CoA <=> AMP + Diphosphate + Sinapoyl-CoA (R02221, EC 6.2.1.12). Catalysed by 4-coumarate--CoA ligase: NFIA_012410.
5-Hydroxyferulic acid <=> 5-Hydroxyferuloyl-CoA. 5-Hydroxyferulic acid + CoA + ATP <=> 5-Hydroxyferuloyl-CoA + AMP + Diphosphate (R06583, EC 6.2.1.12). Catalysed by 4-coumarate--CoA ligase: NFIA_012410.
4-Coumaryl alcohol <=> p-Hydroxyphenyl lignin (R04007, EC 1.11.1.21). Catalysed by catalase-peroxidase: NFIA_095260.
Coniferyl alcohol <=> Guaiacyl lignin (R02596, EC 1.11.1.21). Catalysed by catalase-peroxidase: NFIA_095260.
Sinapyl alcohol <=> Syringyl lignin (R03919, EC 1.11.1.21). Catalysed by catalase-peroxidase: NFIA_095260.
Dihydrosterigmatocystin <=> Dihydro-O-methylsterigmatocystin. S-Adenosyl-L-methionine + Dihydrosterigmatocystin <=> S-Adenosyl-L-homocysteine + Dihydro-O-methylsterigmatocystin (R10307, EC 2.1.1.110). Catalysed by sterigmatocystin 8-O-methyltransferase: NFIA_039440.
D-Ribulose 5-phosphate <=> D-Ribulose. ATP + D-Ribulose <=> ADP + D-Ribulose 5-phosphate (R01526, EC 2.7.1.47). Catalysed by D-ribulokinase: NFIA_028670.
GMP <=> GDP. GDP + H2O <=> GMP + Orthophosphate (R00328, EC 3.6.1.5). Catalysed by Golgi apyrase: NFIA_076250.
GDP <=> GTP. GTP + H2O <=> GDP + Orthophosphate (R00335, EC 3.6.1.5). Catalysed by Golgi apyrase: NFIA_076250.
Guanosine 3'-diphosphate 5'-triphosphate <=> Guanosine 3',5'-bis(diphosphate). Guanosine 3'-diphosphate 5'-triphosphate + H2O <=> Guanosine 3',5'-bis(diphosphate) + Orthophosphate (R03409, EC 3.6.1.11). Catalysed by exopolyphosphatase: NFIA_038700.
GDP <=> GTP. GTP + Pyruvate <=> GDP + Phosphoenolpyruvate (R00430, EC 2.7.1.40). Catalysed by pyruvate kinase: NFIA_053110.
GTP <=> 3',5'-Cyclic GMP. GTP <=> 3',5'-Cyclic GMP + Diphosphate (R00434, EC 4.6.1.1). Catalysed by adenylate cyclase: NFIA_054170.
Xanthosine <=> Xanthine. Xanthosine + Orthophosphate <=> Xanthine + alpha-D-Ribose 1-phosphate (R02297, EC 2.4.2.1). Catalysed by purine-nucleoside phosphorylase: NFIA_051890.
1,7-Dimethylxanthine <=> 1,7-Dimethyluric acid. 1,7-Dimethylxanthine + Oxygen + H2O <=> 1,7-Dimethyluric acid + Hydrogen peroxide (R07977, EC 1.17.3.2). Catalysed by xanthine dehydrogenase/oxidase: NFIA_094210, NFIA_105140.
dGTP <=> dGMP. dGTP + H2O <=> dGMP + Diphosphate (R01855, EC 3.6.1.-). Catalysed by XTP/dITP diphosphohydrolase: NFIA_037490, NFIA_094060.
Deoxyguanosine <=> dGMP. dGMP + H2O <=> Deoxyguanosine + Orthophosphate (R01968, EC 3.1.3.89). Catalysed by 5'-deoxynucleotidase: NFIA_086930, NFIA_094390.
Deoxyguanosine <=> Guanine. Deoxyguanosine + Orthophosphate <=> Guanine + 2-Deoxy-D-ribose 1-phosphate (R01969, EC 2.4.2.1). Catalysed by purine-nucleoside phosphorylase: NFIA_051890.
Dihydrofolate <=> Folate. Dihydrofolate + NAD+ <=> Folate + NADH + H+ (R02235, EC 1.5.1.3). Catalysed by dihydrofolate reductase: NFIA_084470.
Folate <=> Tetrahydrofolate. Tetrahydrofolate + 2 NAD+ <=> Folate + 2 NADH + 2 H+ (R00937, EC 1.5.1.3). Catalysed by dihydrofolate reductase: NFIA_084470.
Tetrahydrofolate <=> 10-Formyltetrahydrofolate. 10-Formyltetrahydrofolate + H2O <=> Formate + Tetrahydrofolate (R00944, EC 3.5.1.10). Catalysed by formyltetrahydrofolate deformylase: NFIA_057310.
5,10-Methylenetetrahydrofolate <=> 5-Methyltetrahydrofolate. 5-Methyltetrahydrofolate + NADP+ <=> 5,10-Methylenetetrahydrofolate + NADPH + H+ (R01224, EC 1.5.1.53). Catalysed by methylenetetrahydrofolate reductase (NADPH): NFIA_038640, NFIA_086570.
Folinic acid <=> 5,10-Methenyltetrahydrofolate. ATP + Folinic acid + H+ <=> ADP + Orthophosphate + 5,10-Methenyltetrahydrofolate (R02301, EC 6.3.3.2). Catalysed by 5-formyltetrahydrofolate cyclo-ligase: NFIA_027230.
Tetrahydrofolate <=> 10-Formyltetrahydrofolate. L-Methionyl-tRNA + 10-Formyltetrahydrofolate <=> Tetrahydrofolate + N-Formylmethionyl-tRNA (R03940, EC 2.1.2.9). Catalysed by methionyl-tRNA formyltransferase: NFIA_052570.
Tetrahydrofolate <=> 5,10-Methenyltetrahydrofolate. 5'-Phosphoribosylglycinamide + 5,10-Methenyltetrahydrofolate + H2O <=> 5'-Phosphoribosyl-N-formylglycinamide + Tetrahydrofolate (R04326, EC 2.1.2.2). Catalysed by phosphoribosylglycinamide formyltransferase: NFIA_086170.
Folate <=> Tetrahydrofolate. Tetrahydrofolate + 2 NADP+ <=> Folate + 2 NADPH + 2 H+ (R00940, EC 1.5.1.3). Catalysed by dihydrofolate reductase: NFIA_084470.
Dihydrofolate <=> Folate. Dihydrofolate + NADP+ <=> Folate + NADPH + H+ (R02236, EC 1.5.1.3). Catalysed by dihydrofolate reductase: NFIA_084470.
L-Methionine <=> 4-Methylthio-2-oxobutanoic acid. L-Methionine + H2O + Oxygen <=> 4-Methylthio-2-oxobutanoic acid + Ammonia + Hydrogen peroxide (R00648, EC 1.4.3.2). Catalysed by L-amino-acid oxidase: NFIA_028110.
Thiosulfate <=> Sulfite. Thiosulfate + Cyanide ion <=> Sulfite + Thiocyanate (R01931, EC 2.8.1.1). Catalysed by thiosulfate/3-mercaptopyruvate sulfurtransferase: NFIA_095410, NFIA_114070.
Sulfate <=> Adenylyl sulfate. ADP + Sulfate <=> Orthophosphate + Adenylyl sulfate (R00530, EC 2.7.7.5). Catalysed by sulfate adenylyltransferase (ADP) / ATP adenylyltransferase: NFIA_097810.
Adenylyl sulfate <=> P1,P4-Bis(5'-adenosyl)tetraphosphate. Adenylyl sulfate + ATP <=> Sulfate + P1,P4-Bis(5'-adenosyl)tetraphosphate (R01618, EC 2.7.7.53). Catalysed by sulfate adenylyltransferase (ADP) / ATP adenylyltransferase: NFIA_097810.
ADP <=> AMP. ADP + H2O <=> AMP + Orthophosphate (R00122, EC 3.6.1.5). Catalysed by Golgi apyrase: NFIA_076250.
AMP <=> Adenosine. ATP + Adenosine <=> ADP + AMP (R00185, EC 2.7.1.20). Catalysed by adenosine kinase: NFIA_036740.
Adenosine <=> Adenine. Adenosine + Orthophosphate <=> Adenine + alpha-D-Ribose 1-phosphate (R01561, EC 2.4.2.1). Catalysed by purine-nucleoside phosphorylase: NFIA_051890.
AMP <=> Adenine. AMP + Diphosphate <=> Adenine + 5-Phospho-alpha-D-ribose 1-diphosphate (R00190, EC 2.4.2.7). Catalysed by adenine phosphoribosyltransferase: NFIA_115040.
P1,P4-Bis(5'-adenosyl)tetraphosphate <=> ADP. ADP + ATP <=> Orthophosphate + P1,P4-Bis(5'-adenosyl)tetraphosphate (R00126, EC 2.7.7.53). Catalysed by sulfate adenylyltransferase (ADP) / ATP adenylyltransferase: NFIA_097810.
ATP <=> 3',5'-Cyclic AMP. ATP <=> 3',5'-Cyclic AMP + Diphosphate (R00089, EC 4.6.1.1). Catalysed by adenylate cyclase: NFIA_054170.
dATP <=> dADP. dATP + Pyruvate <=> dADP + Phosphoenolpyruvate (R01138, EC 2.7.1.40). Catalysed by pyruvate kinase: NFIA_053110.
dADP <=> dAMP. ATP + dAMP <=> ADP + dADP (R01547, EC 2.7.4.3). Catalysed by adenylate kinase: NFIA_017220; adenylate kinase: NFIA_037480.
dAMP <=> Deoxyadenosine. dAMP + H2O <=> Deoxyadenosine + Orthophosphate (R02088, EC 3.1.3.89). Catalysed by 5'-deoxynucleotidase: NFIA_086930, NFIA_094390.
Deoxyadenosine <=> Deoxyinosine. Deoxyadenosine + H2O <=> Deoxyinosine + Ammonia (R02556, EC 3.5.4.4). Catalysed by adenosine deaminase CECR1: NFIA_059100, NFIA_061990.
Deoxyadenosine <=> Adenine. Deoxyadenosine + Orthophosphate <=> Adenine + 2-Deoxy-D-ribose 1-phosphate (R02557, EC 2.4.2.1). Catalysed by purine-nucleoside phosphorylase: NFIA_051890.
Sulfite <=> Sulfate. Sulfite + Oxygen + H2O <=> Sulfate + Hydrogen peroxide (R00533, EC 1.8.3.1). Catalysed by sulfite oxidase: NFIA_039920.
Hydrogen sulfide <=> S-Sulfanylglutathione. Hydrogen sulfide + Glutathione + Quinone <=> S-Sulfanylglutathione + Hydroquinone (R11929, EC 1.8.5.8). Catalysed by eukaryotic sulfide quinone oxidoreductase: NFIA_112890.
L-Methionine <=> L-Methionine S-oxide. L-Methionine + Thioredoxin disulfide + H2O <=> L-Methionine S-oxide + Thioredoxin (R02025, EC 1.8.4.14). Catalysed by L-methionine (R)-S-oxide reductase: NFIA_033650.
1-(5'-Phosphoribosyl)-5-amino-4-imidazolecarboxamide <=> 5-Amino-4-imidazolecarboxyamide. 1-(5'-Phosphoribosyl)-5-amino-4-imidazolecarboxamide + Diphosphate <=> 5-Amino-4-imidazolecarboxyamide + 5-Phospho-alpha-D-ribose 1-diphosphate (R04378, EC 2.4.2.7). Catalysed by adenine phosphoribosyltransferase: NFIA_115040.
Hypoxanthine <=> Adenine. Adenine + H2O <=> Hypoxanthine + Ammonia (R01244, EC 3.5.4.2). Catalysed by adenine deaminase: NFIA_084680.
Hypoxanthine <=> Deoxyinosine. Deoxyinosine + Orthophosphate <=> Hypoxanthine + 2-Deoxy-D-ribose 1-phosphate (R02748, EC 2.4.2.1). Catalysed by purine-nucleoside phosphorylase: NFIA_051890.
Dimethylallyl diphosphate <=> tRNA containing 6-isopentenyladenosine. Dimethylallyl diphosphate + tRNA adenine <=> Diphosphate + tRNA containing 6-isopentenyladenosine (R01122, EC 2.5.1.75). Catalysed by tRNA dimethylallyltransferase: NFIA_051640.
3-Methyl-2-oxobutanoic acid <=> [Dihydrolipoyllysine-residue (2-methylpropanoyl)transferase] S-(2-methylpropanoyl)dihydrolipoyllysine. 3-Methyl-2-oxobutanoic acid + Enzyme N6-(lipoyl)lysine <=> [Dihydrolipoyllysine-residue (2-methylpropanoyl)transferase] S-(2-methylpropanoyl)dihydrolipoyllysine + CO2 (R01701, EC 1.2.4.4). Catalysed by 2-oxoisovalerate dehydrogenase E1 component subunit alpha: NFIA_054480; 2-oxoisovalerate dehydrogenase E1 component subunit beta: NFIA_002400.
2-Oxobutanoate <=> 2-(alpha-Hydroxypropyl)thiamine diphosphate. 2-Oxobutanoate + Thiamin diphosphate <=> 2-(alpha-Hydroxypropyl)thiamine diphosphate + CO2 (R10996, EC 1.2.4.4). Catalysed by 2-oxoisovalerate dehydrogenase E1 component subunit alpha: NFIA_054480; 2-oxoisovalerate dehydrogenase E1 component subunit beta: NFIA_002400.
2-(alpha-Hydroxypropyl)thiamine diphosphate <=> Enzyme N6-(S-propyldihydrolipoyl)lysine. 2-(alpha-Hydroxypropyl)thiamine diphosphate + Enzyme N6-(lipoyl)lysine <=> Enzyme N6-(S-propyldihydrolipoyl)lysine + Thiamin diphosphate (R10997, EC 1.2.4.4). Catalysed by 2-oxoisovalerate dehydrogenase E1 component subunit alpha: NFIA_054480; 2-oxoisovalerate dehydrogenase E1 component subunit beta: NFIA_002400.
(S)-3-Methyl-2-oxopentanoic acid <=> [Dihydrolipoyllysine-residue (2-methylpropanoyl)transferase] S-(2-methylbutanoyl)dihydrolipoyllysine. (S)-3-Methyl-2-oxopentanoic acid + Enzyme N6-(lipoyl)lysine <=> [Dihydrolipoyllysine-residue (2-methylpropanoyl)transferase] S-(2-methylbutanoyl)dihydrolipoyllysine + CO2 (R04225, EC 1.2.4.4). Catalysed by 2-oxoisovalerate dehydrogenase E1 component subunit alpha: NFIA_054480; 2-oxoisovalerate dehydrogenase E1 component subunit beta: NFIA_002400.
(S)-2-Methylbutanoyl-CoA <=> [Dihydrolipoyllysine-residue (2-methylpropanoyl)transferase] S-(2-methylbutanoyl)dihydrolipoyllysine. (S)-2-Methylbutanoyl-CoA + Enzyme N6-(dihydrolipoyl)lysine <=> CoA + [Dihydrolipoyllysine-residue (2-methylpropanoyl)transferase] S-(2-methylbutanoyl)dihydrolipoyllysine (R03174, EC 2.3.1.168). Catalysed by 2-oxoisovalerate dehydrogenase E2 component (dihydrolipoyl transacylase): NFIA_104230.
D-Fructose <=> D-Fructose 6-phosphate. ATP + D-Fructose <=> ADP + D-Fructose 6-phosphate (R00760, EC 2.7.1.1). Catalysed by hexokinase: NFIA_025000, NFIA_032670, NFIA_048520, NFIA_050510, NFIA_082630, NFIA_091590.
D-Fructose <=> D-Fructose 1-phosphate. ATP + D-Fructose <=> ADP + D-Fructose 1-phosphate (R00866, EC 2.7.1.3). Catalysed by ketohexokinase: NFIA_022430.
D-Fructose 1-phosphate <=> Glycerone phosphate. D-Fructose 1-phosphate <=> Glycerone phosphate + D-Glyceraldehyde (R02568, EC 4.1.2.13). Catalysed by fructose-bisphosphate aldolase, class II: NFIA_065640, NFIA_076970.
alpha-D-Glucose <=> beta-D-Glucose (R01602, EC 5.1.3.3). Catalysed by aldose 1-epimerase: NFIA_064110, NFIA_071470.
beta-D-Glucose <=> beta-D-Glucose 6-phosphate. ATP + beta-D-Glucose <=> ADP + beta-D-Glucose 6-phosphate (R01600, EC 2.7.1.1). Catalysed by hexokinase: NFIA_025000, NFIA_032670, NFIA_048520, NFIA_050510, NFIA_082630, NFIA_091590.
alpha-D-Glucose <=> Dextrin. Dextrin + H2O <=> D-Glucose + Dextrin (R01791, EC 3.2.1.10, 3.2.1.3). Catalysed by glucoamylase: NFIA_001210, NFIA_032960, NFIA_105910; oligo-1,6-glucosidase: NFIA_027660, NFIA_086860, NFIA_099830.
CTP <=> CMP. CTP + H2O <=> CMP + Diphosphate (R00515, EC 3.6.1.-). Catalysed by nucleoside triphosphate pyrophosphatase: NFIA_009740.
Cytidine <=> Uridine. Cytidine + H2O <=> Uridine + Ammonia (R01878, EC 3.5.4.5). Catalysed by cytidine deaminase: NFIA_096470.
Uridine <=> Uracil. Uridine + H2O <=> Uracil + D-Ribose (R01080, EC 3.2.2.3). Catalysed by uridine nucleosidase: NFIA_019240.
Uracil <=> Cytosine. Cytosine + H2O <=> Uracil + Ammonia (R00974, EC 3.5.4.1). Catalysed by cytosine/creatinine deaminase: NFIA_019690.
Malonate <=> Malonyl-CoA. ATP + Malonate + CoA <=> AMP + Diphosphate + Malonyl-CoA (R12300, EC 6.2.1.76, 6.2.1.-). Catalysed by malonyl-CoA/methylmalonyl-CoA synthetase: NFIA_044280.
Uracil <=> Pseudouridine 5'-phosphate. Uracil + D-Ribose 5-phosphate <=> Pseudouridine 5'-phosphate + H2O (R01055, EC 4.2.1.70). Catalysed by pseudouridylate synthase / pseudouridine kinase: NFIA_082520.
CMP <=> Cytidine. ATP + Cytidine <=> ADP + CMP (R00513, EC 2.7.1.48). Catalysed by uridine kinase: NFIA_082170.
CMP <=> Cytidine. UTP + Cytidine <=> UDP + CMP (R00516). Catalysed by uridine kinase: NFIA_082170.
CMP <=> Cytidine. GTP + Cytidine <=> GDP + CMP (R00517, EC 2.7.1.48). Catalysed by uridine kinase: NFIA_082170.
CMP <=> Cytidine. dATP + Cytidine <=> dADP + CMP (R01548). Catalysed by uridine kinase: NFIA_082170.
CMP <=> Cytidine. dGTP + Cytidine <=> dGDP + CMP (R02091). Catalysed by uridine kinase: NFIA_082170.
CMP <=> Cytidine. dCTP + Cytidine <=> dCDP + CMP (R02371). Catalysed by uridine kinase: NFIA_082170.
CMP <=> Cytidine. dUTP + Cytidine <=> dUDP + CMP (R02372). Catalysed by uridine kinase: NFIA_082170.
CTP <=> CDP. CTP + H2O <=> CDP + Orthophosphate (R00569, EC 3.6.1.5). Catalysed by Golgi apyrase: NFIA_076250.
CDP <=> CMP. ATP + CMP <=> ADP + CDP (R00512, EC 2.7.4.14). Catalysed by UMP-CMP kinase: NFIA_024950.
CDP <=> CMP. CDP + H2O <=> CMP + Orthophosphate (R00514, EC 3.6.1.5). Catalysed by Golgi apyrase: NFIA_076250.
UTP <=> UDP. UTP + H2O <=> UDP + Orthophosphate (R00159, EC 3.6.1.5). Catalysed by Golgi apyrase: NFIA_076250.
dUDP <=> dUMP. ATP + dUMP <=> ADP + dUDP (R02098, EC 2.7.4.9). Catalysed by dTMP kinase: NFIA_038660.
dUMP <=> dCMP. dCMP + H2O <=> dUMP + Ammonia (R01663, EC 3.5.4.12). Catalysed by dCMP deaminase: NFIA_083030.
D-Proline <=> 1-Pyrroline-2-carboxylate. D-Proline + Oxygen <=> 1-Pyrroline-2-carboxylate + Hydrogen peroxide (R02894, EC 1.4.3.3). Catalysed by D-amino-acid oxidase: NFIA_004660, NFIA_073030, NFIA_075980.
Cadaverine <=> 5-Aminopentanal. Cadaverine + H2O + Oxygen <=> 5-Aminopentanal + Ammonia + Hydrogen peroxide (R06740, EC 1.4.3.21). Catalysed by primary-amine oxidase: NFIA_001270, NFIA_012060, NFIA_025150, NFIA_040640, NFIA_062690, NFIA_079900.
(S)-2,3,4,5-Tetrahydropyridine-2-carboxylate <=> L-Pipecolate. L-Pipecolate + Oxygen <=> (S)-2,3,4,5-Tetrahydropyridine-2-carboxylate + Hydrogen peroxide (R02204, EC 1.5.3.7). Catalysed by sarcosine oxidase / L-pipecolate oxidase: NFIA_023580, NFIA_028080, NFIA_034400, NFIA_067160, NFIA_099070.
D-Serine <=> Pyruvate. D-Serine <=> Pyruvate + Ammonia (R00221, EC 4.3.1.18). Catalysed by D-serine ammonia-lyase: NFIA_029690, NFIA_102480.
L-Serine <=> Dehydroalanine. L-Serine <=> Dehydroalanine + H2O (R00590, EC 4.3.1.17). Catalysed by L-serine/L-threonine ammonia-lyase: NFIA_018580, NFIA_108360.
L-Serine <=> L-Cysteine. L-Serine + Hydrogen sulfide <=> L-Cysteine + H2O (R00891, EC 4.2.1.22). Catalysed by cystathionine beta-synthase: NFIA_083350.
L-Serine <=> 5,10-Methylenetetrahydromethanopterin. L-Serine + 5,6,7,8-Tetrahydromethanopterin <=> 5,10-Methylenetetrahydromethanopterin + Glycine + H2O (R09099, EC 2.1.2.1). Catalysed by glycine hydroxymethyltransferase: NFIA_067820, NFIA_083520.
UDP-N-acetyl-alpha-D-glucosamine <=> Chitin. UDP-N-acetyl-alpha-D-glucosamine + Chitin <=> UDP + Chitin (R02335, EC 2.4.1.16). Catalysed by chitin synthase: NFIA_005110, NFIA_062840, NFIA_088620, NFIA_088630, NFIA_098390.
Chitin <=> N-Acetyl-D-glucosamine. Chitin + H2O <=> N-Acetyl-D-glucosamine + Chitin (R01206, EC 3.2.1.14). Catalysed by chitinase: NFIA_003670, NFIA_005150, NFIA_021830, NFIA_024330, NFIA_026260, NFIA_038160, NFIA_038360, NFIA_038580, NFIA_044380, NFIA_055480, NFIA_066020, NFIA_069800, NFIA_070090, NFIA_070160, NFIA_094130, NFIA_094900.
Chitosan <=> D-Glucosaminide. Chitosan + H2O <=> D-Glucosaminide + Chitosan (R02833, EC 3.2.1.132). Catalysed by chitosanase: NFIA_062130, NFIA_094360.
Chitin <=> Chitobiose. Chitin + H2O <=> Chitobiose + Chitin (R02334, EC 3.2.1.14). Catalysed by chitinase: NFIA_003670, NFIA_005150, NFIA_021830, NFIA_024330, NFIA_026260, NFIA_038160, NFIA_038360, NFIA_038580, NFIA_044380, NFIA_055480, NFIA_066020, NFIA_069800, NFIA_070090, NFIA_070160, NFIA_094130, NFIA_094900.
Chitobiose <=> N-Acetyl-D-glucosamine. Chitobiose + H2O <=> 2 N-Acetyl-D-glucosamine (R00022, EC 3.2.1.52). Catalysed by beta-N-acetylhexosaminidase: NFIA_065550, NFIA_096770; hexosaminidase: NFIA_032880, NFIA_097830.
Uroporphyrinogen I <=> Coproporphyrinogen I. Uroporphyrinogen I <=> Coproporphyrinogen I + 4 CO2 (R04972, EC 4.1.1.37). Catalysed by uroporphyrinogen decarboxylase: NFIA_019680.
Heme <=> Cytochrome c. Cytochrome c <=> Apocytochrome c + Heme (R02480, EC 4.4.1.17). Catalysed by cytochrome c heme-lyase: NFIA_028760, NFIA_109100.
Heme <=> Heme O. Heme + H2O + trans,trans-Farnesyl diphosphate <=> Heme O + Diphosphate (R07411, EC 2.5.1.141). Catalysed by heme o synthase: NFIA_107820.
L-Proline <=> Hydroxyproline. L-Proline + 2-Oxoglutarate + Oxygen <=> Hydroxyproline + Succinate + CO2 (R01252, EC 1.14.11.2). Catalysed by prolyl 4-hydroxylase: NFIA_065320.
Hydroxyproline <=> L-1-Pyrroline-3-hydroxy-5-carboxylate. Hydroxyproline + NAD+ <=> L-1-Pyrroline-3-hydroxy-5-carboxylate + NADH + H+ (R03291, EC 1.5.1.2). Catalysed by pyrroline-5-carboxylate reductase: NFIA_003470, NFIA_072200.
Hydroxyproline <=> L-1-Pyrroline-3-hydroxy-5-carboxylate. Hydroxyproline + NADP+ <=> L-1-Pyrroline-3-hydroxy-5-carboxylate + NADPH + H+ (R03293, EC 1.5.1.2). Catalysed by pyrroline-5-carboxylate reductase: NFIA_003470, NFIA_072200.
alpha-D-Ribose 1-phosphate <=> D-Ribose 5-phosphate (R01057, EC 5.4.2.2). Catalysed by phosphoglucomutase: NFIA_034490, NFIA_065490.
UMP <=> UTP. UTP + H2O <=> UMP + Diphosphate (R00662, EC 3.6.1.-). Catalysed by nucleoside triphosphate pyrophosphatase: NFIA_009740.
UMP <=> Uracil. UMP + Diphosphate <=> Uracil + 5-Phospho-alpha-D-ribose 1-diphosphate (R00966, EC 2.4.2.9). Catalysed by uracil phosphoribosyltransferase: NFIA_037600, NFIA_091460.
UMP <=> Uridine. UTP + Uridine <=> UDP + UMP (R00967). Catalysed by uridine kinase: NFIA_082170.
UMP <=> Uridine. GTP + Uridine <=> GDP + UMP (R00968, EC 2.7.1.48). Catalysed by uridine kinase: NFIA_082170.
UMP <=> Uridine. ITP + Uridine <=> IDP + UMP (R00970). Catalysed by uridine kinase: NFIA_082170.
UMP <=> Uridine. dGTP + Uridine <=> dGDP + UMP (R01880). Catalysed by uridine kinase: NFIA_082170.
UMP <=> Uridine. dTTP + Uridine <=> dTDP + UMP (R02097). Catalysed by uridine kinase: NFIA_082170.
UMP <=> Uridine. dCTP + Uridine <=> dCDP + UMP (R02327). Catalysed by uridine kinase: NFIA_082170.
UMP <=> Uridine. dUTP + Uridine <=> dUDP + UMP (R02332). Catalysed by uridine kinase: NFIA_082170.
